Folate biosynthesis in an organism or community that the file does not name
Subsystem of Lactobacillus_SEED_model (itsamit/BovineGut), a genome-scale metabolic model of an organism or community that the file does not name. It holds 4 reactions and 2 genes.
The model file names no subsystems; reactions are grouped by the subsystem or pathway that their identifiers have in BiGG, VMH, KEGG or MetaCyc, so a group may be only a fragment of its pathway.

reaction | equation | compartment | EC | gene rule | PMID
rxn02201_c0: 2 amino 4 hydroxy 6 hydroxymethyl 7 8 dihydropteridine diphosphate 4 aminobenzoate 2 amino 4 hydroxydihydropteridine 6 methenyltransferase | ABEE + 2-Amino-4-hydroxy-6-hydroxymethyl-7-8-dihydropteridinediphosphate → PPi + H+ + Dihydropteroate | cytosol_0 | 2.5.1.15 | fig|6666666.1104740.peg.1746 | -
rxn02200_c0: 2 amino 4 hydroxy 6 hydroxymethyl 7 8 dihydropteridine 4 aminobenzoate 2 amino 4 hydroxydihydropteridine 6 methenyltransferase | ABEE + 6-hydroxymethyl dihydropterin ⇌ H2O + Dihydropteroate | cytosol_0 | 2.5.1.15 | fig|6666666.1104740.peg.1746 | -
rxn01603_c0: 7,8-dihydropteroate:L-glutamate ligase (ADP-forming) | ATP + L-Glutamate + Dihydropteroate → ADP + Phosphate + H+ + Dihydrofolate | cytosol_0 | 6.3.2.12, 6.3.2.17 | (fig|6666666.1104740.peg.281) and (fig|6666666.1104740.peg.281) | -
rxn00689_c0: Tetrahydrofolate:L-glutamate gamma-ligase (ADP-forming) | ATP + L-Glutamate + Tetrahydrofolate → ADP + Phosphate + H+ + THF-L-glutamate | cytosol_0 | 6.3.2.17 | (fig|6666666.1104740.peg.281) and (fig|6666666.1104740.peg.281) | -

Genes: fig|6666666.1104740.peg.1746, fig|6666666.1104740.peg.281